A KEGG organism pathway
Organism: Polistes fuscatus (common paper wasp) (Eukaryotes > Animals > Insects > Hymenoptera) (part 2 of 9)
The steps and any description are KEGG's general ones. This genome's genes are matched to them by orthology.

## Reaction sequence 6
(9) 2-Phospho-D-glycerate <=> Phosphoenolpyruvate. 2-Phospho-D-glycerate <=> Phosphoenolpyruvate + H2O (R00658, EC 4.2.1.11). Catalysed by enolase 1/2/3: Eno (122518441), 122524149.
(10) Phosphoenolpyruvate <=> Pyruvate. ATP + Pyruvate <=> ADP + Phosphoenolpyruvate (R00200, EC 2.7.1.40). Catalysed by pyruvate kinase: 122522363, 122522368.

## Reaction sequence 7 (genes listed for only part of it)
(1) 5-Phospho-alpha-D-ribose 1-diphosphate + L-Glutamine <=> 5-Phosphoribosylamine. 5-Phosphoribosylamine + Diphosphate + L-Glutamate <=> L-Glutamine + 5-Phospho-alpha-D-ribose 1-diphosphate + H2O (R01072, EC 2.4.2.14). Catalysed by amidophosphoribosyltransferase: 122525816.
(2) 5-Phosphoribosylamine <=> 5'-Phosphoribosylglycinamide. ATP + 5-Phosphoribosylamine + Glycine <=> ADP + Orthophosphate + 5'-Phosphoribosylglycinamide (R04144, EC 6.3.4.13). Catalysed by phosphoribosylamine--glycine ligase / phosphoribosylglycinamide formyltransferase / phosphoribosylformylglycinamidine cyclo-ligase: Gart (122524738).
(3) 5'-Phosphoribosylglycinamide <=> 5'-Phosphoribosyl-N-formylglycinamide. 10-Formyltetrahydrofolate + 5'-Phosphoribosylglycinamide <=> Tetrahydrofolate + 5'-Phosphoribosyl-N-formylglycinamide (R04325, EC 2.1.2.2). Catalysed by phosphoribosylamine--glycine ligase / phosphoribosylglycinamide formyltransferase / phosphoribosylformylglycinamidine cyclo-ligase: Gart.
(4) 5'-Phosphoribosyl-N-formylglycinamide <=> 2-(Formamido)-N1-(5'-phosphoribosyl)acetamidine. ATP + 5'-Phosphoribosyl-N-formylglycinamide + L-Glutamine + H2O <=> ADP + Orthophosphate + 2-(Formamido)-N1-(5'-phosphoribosyl)acetamidine + L-Glutamate (R04463, EC 6.3.5.3). Catalysed by phosphoribosylformylglycinamidine synthase: Pfas (122520134).
(5) 2-(Formamido)-N1-(5'-phosphoribosyl)acetamidine <=> Aminoimidazole ribotide. ATP + 2-(Formamido)-N1-(5'-phosphoribosyl)acetamidine <=> ADP + Orthophosphate + Aminoimidazole ribotide (R04208, EC 6.3.3.1). Catalysed by phosphoribosylamine--glycine ligase / phosphoribosylglycinamide formyltransferase / phosphoribosylformylglycinamidine cyclo-ligase: Gart.
(6) Aminoimidazole ribotide <=> 5-Carboxyamino-1-(5-phospho-D-ribosyl)imidazole. Reaction R07404. No gene is listed for this step.
(7) 5-Carboxyamino-1-(5-phospho-D-ribosyl)imidazole <=> 1-(5-Phospho-D-ribosyl)-5-amino-4-imidazolecarboxylate. Reaction R07405. No gene is listed for this step.
- Alternative to steps 6-7: Aminoimidazole ribotide <=> 1-(5-Phospho-D-ribosyl)-5-amino-4-imidazolecarboxylate. 1-(5-Phospho-D-ribosyl)-5-amino-4-imidazolecarboxylate <=> Aminoimidazole ribotide + CO2 (R04209, EC 4.1.1.21). Catalysed by phosphoribosylaminoimidazole carboxylase / phosphoribosylaminoimidazole-succinocarboxamide synthase: Paics (122525817).
(8) 1-(5-Phospho-D-ribosyl)-5-amino-4-imidazolecarboxylate <=> 1-(5'-Phosphoribosyl)-5-amino-4-(N-succinocarboxamide)-imidazole. ATP + 1-(5-Phospho-D-ribosyl)-5-amino-4-imidazolecarboxylate + L-Aspartate <=> ADP + Orthophosphate + 1-(5'-Phosphoribosyl)-5-amino-4-(N-succinocarboxamide)-imidazole (R04591, EC 6.3.2.6). Catalysed by phosphoribosylaminoimidazole carboxylase / phosphoribosylaminoimidazole-succinocarboxamide synthase: Paics.
(9) 1-(5'-Phosphoribosyl)-5-amino-4-(N-succinocarboxamide)-imidazole <=> 1-(5'-Phosphoribosyl)-5-amino-4-imidazolecarboxamide. 1-(5'-Phosphoribosyl)-5-amino-4-(N-succinocarboxamide)-imidazole <=> Fumarate + 1-(5'-Phosphoribosyl)-5-amino-4-imidazolecarboxamide (R04559, EC 4.3.2.2). Catalysed by adenylosuccinate lyase: Adsl (122516965).
(10) 1-(5'-Phosphoribosyl)-5-amino-4-imidazolecarboxamide <=> 1-(5'-Phosphoribosyl)-5-formamido-4-imidazolecarboxamide. 10-Formyltetrahydrofolate + 1-(5'-Phosphoribosyl)-5-amino-4-imidazolecarboxamide <=> Tetrahydrofolate + 1-(5'-Phosphoribosyl)-5-formamido-4-imidazolecarboxamide (R04560, EC 2.1.2.3). Catalysed by phosphoribosylaminoimidazolecarboxamide formyltransferase / IMP cyclohydrolase: 122519666.
(11) 1-(5'-Phosphoribosyl)-5-formamido-4-imidazolecarboxamide <=> IMP. IMP + H2O <=> 1-(5'-Phosphoribosyl)-5-formamido-4-imidazolecarboxamide (R01127, EC 3.5.4.10). Catalysed by phosphoribosylaminoimidazolecarboxamide formyltransferase / IMP cyclohydrolase: 122519666.

## Reaction sequence 8
(1) L-Leucine <=> 4-Methyl-2-oxopentanoate. L-Leucine + 2-Oxoglutarate <=> 4-Methyl-2-oxopentanoate + L-Glutamate (R01090, EC 2.6.1.42). Catalysed by branched-chain amino acid aminotransferase: Bcat (122515221).
(2) 4-Methyl-2-oxopentanoate + Enzyme N6-(lipoyl)lysine => [Dihydrolipoyllysine-residue (2-methylpropanoyl)transferase] S-(3-methylbutanoyl)dihydrolipoyllysine. 4-Methyl-2-oxopentanoate + Thiamin diphosphate <=> 3-Methyl-1-hydroxybutyl-ThPP + CO2 (R07601, EC 1.2.4.4). Catalysed by 2-oxoisovalerate dehydrogenase E1 component subunit alpha: BckdhA (122517662); 2-oxoisovalerate dehydrogenase E1 component subunit beta: BckdhB (122522480). Then: 3-Methyl-1-hydroxybutyl-ThPP + Enzyme N6-(lipoyl)lysine <=> [Dihydrolipoyllysine-residue (2-methylpropanoyl)transferase] S-(3-methylbutanoyl)dihydrolipoyllysine + Thiamin diphosphate (R07602, EC 1.2.4.4). Catalysed by 2-oxoisovalerate dehydrogenase E1 component subunit alpha: BckdhA; 2-oxoisovalerate dehydrogenase E1 component subunit beta: BckdhB.
(3) [Dihydrolipoyllysine-residue (2-methylpropanoyl)transferase] S-(3-methylbutanoyl)dihydrolipoyllysine <=> 3-Methylbutanoyl-CoA + Enzyme N6-(dihydrolipoyl)lysine. 3-Methylbutanoyl-CoA + Enzyme N6-(dihydrolipoyl)lysine <=> CoA + [Dihydrolipoyllysine-residue (2-methylpropanoyl)transferase] S-(3-methylbutanoyl)dihydrolipoyllysine (R04097, EC 2.3.1.168). Catalysed by 2-oxoisovalerate dehydrogenase E2 component (dihydrolipoyl transacylase): Dbct (122513703).
(4) Enzyme N6-(dihydrolipoyl)lysine <=> Enzyme N6-(lipoyl)lysine. Reaction R07618 (122515490), as in step 6 of reaction sequence 4.
(5) From the product of step 3: 3-Methylbutanoyl-CoA <=> 3-Methylcrotonyl-CoA. 3-Methylbutanoyl-CoA + FAD <=> 3-Methylcrotonyl-CoA + FADH2 (R04095, EC 1.3.8.4, 1.3.8.7). Catalysed by acyl-CoA dehydrogenase: 122525581, 122525582; isovaleryl-CoA dehydrogenase: 122517958.
(6) 3-Methylcrotonyl-CoA <=> 3-Methylglutaconyl-CoA. ATP + 3-Methylcrotonyl-CoA + HCO3- <=> ADP + Orthophosphate + 3-Methylglutaconyl-CoA (R04138, EC 6.4.1.4). Catalysed by 3-methylcrotonyl-CoA carboxylase alpha subunit: Mccc1 (122515145); 3-methylcrotonyl-CoA carboxylase beta subunit: Mccc2 (122516670).
(7) 3-Methylglutaconyl-CoA <=> (S)-3-Hydroxy-3-methylglutaryl-CoA. (S)-3-Hydroxy-3-methylglutaryl-CoA <=> 3-Methylglutaconyl-CoA + H2O (R02085, EC 4.2.1.18). Catalysed by methylglutaconyl-CoA hydratase: 122514229.
(8) (S)-3-Hydroxy-3-methylglutaryl-CoA <=> Acetoacetate. (S)-3-Hydroxy-3-methylglutaryl-CoA <=> Acetyl-CoA + Acetoacetate (R01360, EC 4.1.3.4). Catalysed by hydroxymethylglutaryl-CoA lyase: Hmgcl (122513285).

## Reaction sequence 9
(1) Oxaloacetate <=> Phosphoenolpyruvate. GTP + Oxaloacetate <=> GDP + Phosphoenolpyruvate + CO2 (R00431, EC 4.1.1.32). Catalysed by phosphoenolpyruvate carboxykinase (GTP): Pepck2 (122521033). Alternatively: ITP + Oxaloacetate <=> IDP + Phosphoenolpyruvate + CO2 (R00726, EC 4.1.1.32). Catalysed by phosphoenolpyruvate carboxykinase (GTP): Pepck2.
(2) Phosphoenolpyruvate <=> 2-Phospho-D-glycerate. Reaction R00658 (Eno, 122524149), as in step 9 of reaction sequence 6.
(3) 2-Phospho-D-glycerate <=> 3-Phospho-D-glycerate. Reaction R01518 (Pglym78), as in step 8 of reaction sequence 6.
(4) 3-Phospho-D-glycerate <=> 3-Phospho-D-glyceroyl phosphate. Reaction R01512 (Pgk), as in step 7 of reaction sequence 6.
(5) 3-Phospho-D-glyceroyl phosphate <=> D-Glyceraldehyde 3-phosphate. Reaction R01061 (122523302, 122523389), as in step 6 of reaction sequence 6.
(6) D-Glyceraldehyde 3-phosphate <=> Glycerone phosphate. Reaction R01015 (Tpi), as in step 5 of reaction sequence 6.
(7) Glycerone phosphate + D-Glyceraldehyde 3-phosphate <=> D-Fructose 1,6-bisphosphate. Reaction R01068 (122515003, 122516148, 122519263, Ald1, 122521744, 122524557), as in step 4 of reaction sequence 6.
(8) D-Fructose 1,6-bisphosphate <=> D-Fructose 6-phosphate. D-Fructose 1,6-bisphosphate + H2O <=> D-Fructose 6-phosphate + Orthophosphate (R00762, EC 3.1.3.11). Catalysed by fructose-1,6-bisphosphatase I: fbp (122521426).

## Reaction sequence 10
(1) AMP <=> IMP. AMP + H2O <=> IMP + Ammonia (R00181, EC 3.5.4.6). Catalysed by AMP deaminase: AMPdeam (122515299).
(2) IMP <=> Inosine. IMP + H2O <=> Inosine + Orthophosphate (R01126, EC 3.1.3.5). Catalysed by 5'-nucleotidase: Nt5b (122516926); 5'-nucleotidase: 122526382.
(3) From the substrate of step 1: AMP <=> Adenosine. AMP + H2O <=> Adenosine + Orthophosphate (R00183, EC 3.1.3.5). Catalysed by 5'-nucleotidase: Nt5b; 5'-nucleotidase: 122526382.
(4) Adenosine <=> Inosine. Adenosine + H2O <=> Inosine + Ammonia (R01560, EC 3.5.4.4). Catalysed by adenosine deaminase CECR1: 122526277.
(5) Inosine <=> Hypoxanthine. Inosine + Orthophosphate <=> Hypoxanthine + alpha-D-Ribose 1-phosphate (R01863, EC 2.4.2.1). Catalysed by purine-nucleoside phosphorylase: 122513826.
(6) Hypoxanthine <=> Xanthine. Hypoxanthine + NAD+ + H2O <=> Xanthine + NADH + H+ (R01768, EC 1.17.1.4). Catalysed by xanthine dehydrogenase/oxidase: ry (122514548), 122520138, 122520139. Alternatively: Hypoxanthine + Oxygen + H2O <=> Xanthine + Hydrogen peroxide (R01769, EC 1.17.3.2). Catalysed by xanthine dehydrogenase/oxidase: ry, 122520138, 122520139.
(7) Xanthine <=> Urate. Xanthine + NAD+ + H2O <=> Urate + NADH + H+ (R02103, EC 1.17.1.4). Catalysed by xanthine dehydrogenase/oxidase: ry, 122520138, 122520139. Alternatively: Xanthine + H2O + Oxygen <=> Urate + Hydrogen peroxide (R02107, EC 1.17.3.2). Catalysed by xanthine dehydrogenase/oxidase: ry, 122520138, 122520139.

## Reaction sequence 11
(1) ADP <=> dADP. dADP + Thioredoxin disulfide + H2O <=> Thioredoxin + ADP (R02017, EC 1.17.4.1). Catalysed by ribonucleoside-diphosphate reductase subunit M1: 122514114, RnrL (122523829); ribonucleoside-diphosphate reductase subunit M2: RnrS (122514000).
(2) dADP <=> dATP. ATP + dADP <=> ADP + dATP (R01137, EC 2.7.4.6). Catalysed by nucleoside-diphosphate kinase: awd (122513757), nmdyn-D7 (122519091), nmdyn-D6 (122519810).
(3) New starting compound: GDP <=> dGDP. dGDP + Thioredoxin disulfide + H2O <=> GDP + Thioredoxin (R02019, EC 1.17.4.1). Catalysed by ribonucleoside-diphosphate reductase subunit M1: 122514114, RnrL; ribonucleoside-diphosphate reductase subunit M2: RnrS.
(4) dGDP <=> dGTP. ATP + dGDP <=> ADP + dGTP (R01857, EC 2.7.4.6). Catalysed by nucleoside-diphosphate kinase: awd, nmdyn-D7, nmdyn-D6.
(5) New starting compound: CDP <=> dCDP. dCDP + Thioredoxin disulfide + H2O <=> Thioredoxin + CDP (R02024, EC 1.17.4.1). Catalysed by ribonucleoside-diphosphate reductase subunit M1: 122514114, RnrL; ribonucleoside-diphosphate reductase subunit M2: RnrS.
(6) dCDP <=> dCTP. ATP + dCDP <=> ADP + dCTP (R02326, EC 2.7.4.6). Catalysed by nucleoside-diphosphate kinase: awd, nmdyn-D7, nmdyn-D6.
(7) New starting compound: UDP <=> dUDP. dUDP + Thioredoxin disulfide + H2O <=> Thioredoxin + UDP (R02018, EC 1.17.4.1). Catalysed by ribonucleoside-diphosphate reductase subunit M1: 122514114, RnrL; ribonucleoside-diphosphate reductase subunit M2: RnrS.
(8) dUDP <=> dUTP. ATP + dUDP <=> ADP + dUTP (R02331, EC 2.7.4.6). Catalysed by nucleoside-diphosphate kinase: awd, nmdyn-D7, nmdyn-D6.

## Reaction sequence 12 (genes listed for only part of it)
(1) UDP-glucose <=> UDP-glucuronate. UDP-glucose + H2O + 2 NAD+ <=> UDP-glucuronate + 2 NADH + 2 H+ (R00286, EC 1.1.1.22). Catalysed by UDPglucose 6-dehydrogenase: sgl (122515760).
(2) UDP-glucuronate <=> beta-D-Glucuronoside. UDP-glucuronate + ROH <=> UDP + beta-D-Glucuronoside (R01383, EC 2.4.1.17). Catalysed by glucuronosyltransferase: 122514786, 122515285, 122516051, 122516053, 122516186, 122523438, 122524942, 122525934.
(3) beta-D-Glucuronoside <=> D-Glucuronate. H2O + beta-D-Glucuronoside <=> D-Glucuronate + Alcohol (R01478, EC 3.2.1.31). Catalysed by beta-glucuronidase: 122513339.
(4) D-Glucuronate <=> L-Gulonate. L-Gulonate + NADP+ <=> D-Glucuronate + NADPH + H+ (R01481, EC 1.1.1.2). Catalysed by alcohol dehydrogenase (NADP+): 122520193, 122523401.
(5) L-Gulonate <=> 3-Dehydro-L-gulonate. L-Gulonate + NAD+ <=> 3-Dehydro-L-gulonate + NADH + H+ (R02640, EC 1.1.1.45). Catalysed by L-gulonate 3-dehydrogenase: Had1 (122516905).
(6) 3-Dehydro-L-gulonate <=> L-Xylulose. Reaction R01905. No gene is listed for this step.
(7) L-Xylulose <=> Xylitol. Xylitol + NADP+ <=> L-Xylulose + NADPH + H+ (R01904, EC 1.1.1.10). Catalysed by L-xylulose reductase: 122523613.
(8) Xylitol <=> D-Xylulose. Xylitol + NAD+ <=> D-Xylulose + NADH + H+ (R01896, EC 1.1.1.14). Catalysed by L-iditol 2-dehydrogenase: 122524109.
(9) D-Xylulose <=> D-Xylulose 5-phosphate. ATP + D-Xylulose <=> ADP + D-Xylulose 5-phosphate (R01639, EC 2.7.1.17). Catalysed by xylulokinase: 122519412.

## Reaction sequence 13 (genes listed for only part of it)
(1) 4-Hydroxybenzoate + all-trans-Polyprenyl diphosphate <=> 4-Hydroxy-3-polyprenylbenzoate. all-trans-Polyprenyl diphosphate + 4-Hydroxybenzoate <=> 4-Hydroxy-3-polyprenylbenzoate + Diphosphate (R05000, EC 2.5.1.39). Catalysed by 4-hydroxybenzoate polyprenyltransferase: Coq2 (122518385).
(2) 4-Hydroxy-3-polyprenylbenzoate <=> 3,4-Dihydroxy-5-polyprenylbenzoate. 4-Hydroxy-3-polyprenylbenzoate + 2 Reduced [2Fe-2S] ferredoxin + Oxygen + 2 H+ <=> 3,4-Dihydroxy-5-polyprenylbenzoate + 2 Oxidized [2Fe-2S] ferredoxin + H2O (R08770, EC 1.14.15.45). Catalysed by 4-hydroxy-3-polyprenylbenzoate 5-hydroxylase / 2-methoxy-6-polyprenylphenol 4-hydroxylase: Coq6 (122519600).
(3) 3,4-Dihydroxy-5-polyprenylbenzoate <=> 3-Methoxy-4-hydroxy-5-polyprenylbenzoate. 3,4-Dihydroxy-5-polyprenylbenzoate + S-Adenosyl-L-methionine <=> 3-Methoxy-4-hydroxy-5-polyprenylbenzoate + S-Adenosyl-L-homocysteine (R08771, EC 2.1.1.114). Catalysed by polyprenyldihydroxybenzoate methyltransferase / 3-demethylubiquinol 3-O-methyltransferase: Coq3 (122519683).
(4) 3-Methoxy-4-hydroxy-5-polyprenylbenzoate <=> 2-Polyprenyl-6-methoxyphenol. 3-Methoxy-4-hydroxy-5-polyprenylbenzoate <=> 2-Polyprenyl-6-methoxyphenol + CO2 (R08772, EC 4.1.1.130). Catalysed by 4-hydroxy-3-methoxy-5-polyprenylbenzoate decarboxylase: 122519433.
(5) 2-Polyprenyl-6-methoxyphenol <=> 2-Methoxy-6-all-trans-polyprenyl-1,4-benzoquinol. 2-Polyprenyl-6-methoxyphenol + 2 Reduced [2Fe-2S] ferredoxin + Oxygen + 2 H+ <=> 2-Methoxy-6-all-trans-polyprenyl-1,4-benzoquinol + 2 Oxidized [2Fe-2S] ferredoxin + H2O (R13426, EC 1.14.15.46). Catalysed by 4-hydroxy-3-polyprenylbenzoate 5-hydroxylase / 2-methoxy-6-polyprenylphenol 4-hydroxylase: Coq6.
(6) 2-Methoxy-6-all-trans-polyprenyl-1,4-benzoquinol <=> 5-Methoxy-2-methyl-3-(all-trans-polyprenyl)benzene-1,4-diol. S-Adenosyl-L-methionine + 2-Methoxy-6-all-trans-polyprenyl-1,4-benzoquinol <=> S-Adenosyl-L-homocysteine + 5-Methoxy-2-methyl-3-(all-trans-polyprenyl)benzene-1,4-diol (R09737, EC 2.1.1.201). Catalysed by 2-methoxy-6-polyprenyl-1,4-benzoquinol methylase: Coq5 (122526587).
(7) 5-Methoxy-2-methyl-3-(all-trans-polyprenyl)benzene-1,4-diol => 2-Polyprenyl-3-methyl-6-methoxy-1,4-benzoquinone. Reaction R13456. No gene is listed for this step.
(8) 2-Polyprenyl-3-methyl-6-methoxy-1,4-benzoquinone <=> 2-Polyprenyl-3-methyl-5-hydroxy-6-methoxy-1,4-benzoquinone. 2-Polyprenyl-3-methyl-6-methoxy-1,4-benzoquinone + NADH + Oxygen <=> 2-Polyprenyl-3-methyl-5-hydroxy-6-methoxy-1,4-benzoquinone + NAD+ + H2O (R13408, EC 1.14.13.253). Catalysed by 3-demethoxyubiquinone 3-hydroxylase (NADH): Coq7 (122524708).
(9) 2-Polyprenyl-3-methyl-5-hydroxy-6-methoxy-1,4-benzoquinone <=> Ubiquinone. 2-Polyprenyl-3-methyl-5-hydroxy-6-methoxy-1,4-benzoquinone + S-Adenosyl-L-methionine <=> Ubiquinone + S-Adenosyl-L-homocysteine (R08781, EC 2.1.1.64). Catalysed by polyprenyldihydroxybenzoate methyltransferase / 3-demethylubiquinol 3-O-methyltransferase: Coq3.

## Reaction sequence 14
(1) Acetyl-CoA <=> Acetoacetyl-CoA. Reaction R00238 (Acat1, Acat2, yip2, Mtpbeta), as in step 28 of reaction sequence 2.
(2) Acetoacetyl-CoA + Acetyl-CoA <=> (S)-3-Hydroxy-3-methylglutaryl-CoA. (S)-3-Hydroxy-3-methylglutaryl-CoA + CoA <=> Acetyl-CoA + H2O + Acetoacetyl-CoA (R01978, EC 2.3.3.10). Catalysed by hydroxymethylglutaryl-CoA synthase: Hmgs (122516750).
(3) (S)-3-Hydroxy-3-methylglutaryl-CoA <=> (R)-Mevalonate. (R)-Mevalonate + CoA + 2 NADP+ <=> (S)-3-Hydroxy-3-methylglutaryl-CoA + 2 NADPH + 2 H+ (R02082, EC 1.1.1.34). Catalysed by hydroxymethylglutaryl-CoA reductase (NADPH): Hmgcr (122522114).
(4) (R)-Mevalonate <=> (R)-5-Phosphomevalonate. ATP + (R)-Mevalonate <=> ADP + (R)-5-Phosphomevalonate (R02245, EC 2.7.1.36). Catalysed by mevalonate kinase: gny (122520966).
(5) (R)-5-Phosphomevalonate <=> (R)-5-Diphosphomevalonate. ATP + (R)-5-Phosphomevalonate <=> ADP + (R)-5-Diphosphomevalonate (R03245, EC 2.7.4.2). Catalysed by phosphomevalonate kinase: Pmvk (122524107).
(6) (R)-5-Diphosphomevalonate <=> Isopentenyl diphosphate. ATP + (R)-5-Diphosphomevalonate <=> ADP + Orthophosphate + Isopentenyl diphosphate + CO2 (R01121, EC 4.1.1.33). Catalysed by diphosphomevalonate decarboxylase: Mvd (122518134).
(7) Isopentenyl diphosphate <=> Dimethylallyl diphosphate (R01123, EC 5.3.3.2). Catalysed by isopentenyl-diphosphate Delta-isomerase: Idi (122513861).

## Reaction sequence 15
(1) trans,trans-Farnesyl diphosphate <=> (2E,6E)-Farnesol. trans,trans-Farnesyl diphosphate + 2 H2O <=> (2E,6E)-Farnesol + 2 Orthophosphate (R08144, EC 3.1.3.-). Catalysed by farnesyl diphosphate phosphatase: 122519774.
(2) (2E,6E)-Farnesol <=> 2-trans,6-trans-Farnesal. (2E,6E)-Farnesol + NADP+ <=> 2-trans,6-trans-Farnesal + NADPH + H+ (R03264, EC 1.1.1.216). Catalysed by NADP+-dependent farnesol dehydrogenase: 122513323, 122513330, 122513354, 122518089, 122520716, 122523914.
(3) 2-trans,6-trans-Farnesal <=> Farnesoic acid. 2-trans,6-trans-Farnesal + NAD+ + H2O <=> Farnesoic acid + NADH + H+ (R08146, EC 1.2.1.3). Catalysed by aldehyde dehydrogenase (NAD+): 122516058, Aldh (122521946).
(4) Farnesoic acid <=> Methyl farnesoate. Farnesoic acid + S-Adenosyl-L-methionine <=> Methyl farnesoate + S-Adenosyl-L-homocysteine (R08147, EC 2.1.1.325). Catalysed by juvenile hormone-III synthase: jhamt (122522486).
(5) Methyl farnesoate <=> Juvenile hormone III. Methyl farnesoate + [Reduced NADPH---hemoprotein reductase] + Oxygen <=> Juvenile hormone III + [Oxidized NADPH---hemoprotein reductase] + H2O (R08148, EC 1.14.14.127). Catalysed by methyl farnesoate epoxidase / farnesoate epoxidase: 122515519, 122517103.
(6) From the product of step 3: Farnesoic acid <=> Juvenile hormone III acid. Farnesoic acid + [Reduced NADPH---hemoprotein reductase] + Oxygen <=> Juvenile hormone III acid + [Oxidized NADPH---hemoprotein reductase] + H2O (R10925, EC 1.14.14.128). Catalysed by methyl farnesoate epoxidase / farnesoate epoxidase: 122515519, 122517103.
(7) Juvenile hormone III acid <=> Juvenile hormone III. Juvenile hormone III acid + S-Adenosyl-L-methionine <=> Juvenile hormone III + S-Adenosyl-L-homocysteine (R08151, EC 2.1.1.325). Catalysed by juvenile hormone-III synthase: jhamt.

## Reaction sequence 16
(1) Uracil <=> 5,6-Dihydrouracil. 5,6-Dihydrouracil + NADP+ <=> Uracil + NADPH + H+ (R00978, EC 1.3.1.2). Catalysed by dihydropyrimidine dehydrogenase (NADP+): su(r) (122515924).
(2) 5,6-Dihydrouracil <=> 3-Ureidopropionate. 5,6-Dihydrouracil + H2O <=> 3-Ureidopropionate (R02269, EC 3.5.2.2). Catalysed by dihydropyrimidinase: CRMP (122522954).
(3) 3-Ureidopropionate <=> beta-Alanine. 3-Ureidopropionate + H2O <=> beta-Alanine + CO2 + Ammonia (R00905, EC 3.5.1.6). Catalysed by beta-ureidopropionase: pyd3 (122519833).
(4) New starting compound: Thymine <=> (R)-5,6-Dihydrothymine. (R)-5,6-Dihydrothymine + NADP+ <=> Thymine + NADPH + H+ (R01415, EC 1.3.1.2). Catalysed by dihydropyrimidine dehydrogenase (NADP+): su(r).
(5) (R)-5,6-Dihydrothymine <=> (R)-3-Ureidoisobutyrate. (R)-5,6-Dihydrothymine + H2O <=> (R)-3-Ureidoisobutyrate (R03055, EC 3.5.2.2). Catalysed by dihydropyrimidinase: CRMP.
(6) (R)-3-Ureidoisobutyrate <=> (R)-3-Amino-2-methylpropanoate. (R)-3-Ureidoisobutyrate + H2O <=> (R)-3-Amino-2-methylpropanoate + CO2 + Ammonia (R04666, EC 3.5.1.6). Catalysed by beta-ureidopropionase: pyd3.

## Reaction sequence 17
(1) Propanoyl-CoA <=> Propenoyl-CoA. Electron-transferring flavoprotein + Propanoyl-CoA <=> Reduced electron-transferring flavoprotein + Propenoyl-CoA (R04432, EC 1.3.8.1). Catalysed by butyryl-CoA dehydrogenase: Arc42.
(2) Propenoyl-CoA <=> 3-Hydroxypropionyl-CoA. 3-Hydroxypropionyl-CoA <=> Propenoyl-CoA + H2O (R03045, EC 4.2.1.17). Catalysed by enoyl-CoA hydratase: Echs1; enoyl-CoA hydratase / long-chain 3-hydroxyacyl-CoA dehydrogenase: Mtpalpha.
(3) 3-Hydroxypropionyl-CoA <=> 3-Hydroxypropanoate. 3-Hydroxypropanoate + CoA <=> 3-Hydroxypropionyl-CoA + H2O (R03158, EC 3.1.2.4). Catalysed by 3-hydroxyisobutyryl-CoA hydrolase: 122514036, 122514481.
(4) 3-Hydroxypropanoate <=> 3-Oxopropanoate. 3-Hydroxypropanoate + NAD+ <=> 3-Oxopropanoate + NADH + H+ (R01608, EC 1.1.1.59). Catalysed by 3-hydroxyisobutyrate/3-hydroxypropionate dehydrogenase: 122525031.
(5) 3-Oxopropanoate <=> Acetyl-CoA. 3-Oxopropanoate + CoA + NAD+ <=> Acetyl-CoA + CO2 + NADH + H+ (R00705, EC 1.2.1.18, 1.2.1.27). Catalysed by malonate-semialdehyde dehydrogenase (acetylating) / methylmalonate-semialdehyde dehydrogenase: 122520052. Alternatively: 3-Oxopropanoate + CoA + NADP+ <=> Acetyl-CoA + CO2 + NADPH + H+ (R00706, EC 1.2.1.18). Catalysed by malonate-semialdehyde dehydrogenase (acetylating) / methylmalonate-semialdehyde dehydrogenase: 122520052.

## Reaction sequence 18
(1) GTP <=> Formamidopyrimidine nucleoside triphosphate. GTP + H2O <=> Formamidopyrimidine nucleoside triphosphate (R00428, EC 3.5.4.16). Catalysed by GTP cyclohydrolase IA: Pu (122522352).
(2) Formamidopyrimidine nucleoside triphosphate <=> 2,5-Diaminopyrimidine nucleoside triphosphate. Formamidopyrimidine nucleoside triphosphate + H2O <=> 2,5-Diaminopyrimidine nucleoside triphosphate + Formate (R05046, EC 3.5.4.16). Catalysed by GTP cyclohydrolase IA: Pu.
(3) 2,5-Diaminopyrimidine nucleoside triphosphate <=> 2,5-Diamino-6-(5'-triphosphoryl-3',4'-trihydroxy-2'-oxopentyl)-amino-4-oxopyrimidine (R05048, EC 3.5.4.16). Catalysed by GTP cyclohydrolase IA: Pu.
(4) 2,5-Diamino-6-(5'-triphosphoryl-3',4'-trihydroxy-2'-oxopentyl)-amino-4-oxopyrimidine <=> 7,8-Dihydroneopterin 3'-triphosphate. 7,8-Dihydroneopterin 3'-triphosphate + H2O <=> 2,5-Diamino-6-(5'-triphosphoryl-3',4'-trihydroxy-2'-oxopentyl)-amino-4-oxopyrimidine (R04639, EC 3.5.4.16). Catalysed by GTP cyclohydrolase IA: Pu.
(5) 7,8-Dihydroneopterin 3'-triphosphate <=> 6-Pyruvoyltetrahydropterin. 7,8-Dihydroneopterin 3'-triphosphate <=> 6-Pyruvoyltetrahydropterin + Triphosphate (R04286, EC 4.2.3.12). Catalysed by 6-pyruvoyltetrahydropterin/6-carboxytetrahydropterin synthase: purple (122521917).
(6) 6-Pyruvoyltetrahydropterin <=> Tetrahydrobiopterin. Tetrahydrobiopterin + 2 NADP+ <=> 6-Pyruvoyltetrahydropterin + 2 NADPH + 2 H+ (R08208, EC 1.1.1.153). Catalysed by sepiapterin reductase: Sptr (122524285).

## Reaction sequence 19
(1) IMP <=> Xanthosine 5'-phosphate. IMP + NAD+ + H2O <=> Xanthosine 5'-phosphate + NADH + H+ (R01130, EC 1.1.1.205). Catalysed by IMP dehydrogenase: ras (122522394).
(2) Xanthosine 5'-phosphate <=> GMP. ATP + Xanthosine 5'-phosphate + Ammonia <=> AMP + Diphosphate + GMP (R01230, EC 6.3.5.2). Catalysed by GMP synthase (glutamine-hydrolysing): bur (122520451). Alternatively: ATP + Xanthosine 5'-phosphate + L-Glutamine + H2O <=> AMP + Diphosphate + GMP + L-Glutamate (R01231, EC 6.3.5.2). Catalysed by GMP synthase (glutamine-hydrolysing): bur.
(3) GMP <=> GDP. ATP + GMP <=> ADP + GDP (R00332, EC 2.7.4.8). Catalysed by guanylate kinase: 122526206.
(4) GDP <=> GTP. ATP + GDP <=> ADP + GTP (R00330, EC 2.7.4.6). Catalysed by nucleoside-diphosphate kinase: awd, nmdyn-D7, nmdyn-D6.

## Reaction sequence 20
(1) UMP <=> UDP. ATP + UMP <=> ADP + UDP (R00158, EC 2.7.4.14). Catalysed by UMP-CMP kinase: Dak1 (122514678).
(2) UDP <=> UTP. ATP + UDP <=> ADP + UTP (R00156, EC 2.7.4.6). Catalysed by nucleoside-diphosphate kinase: awd, nmdyn-D7, nmdyn-D6.
(3) UTP <=> CTP. ATP + UTP + Ammonia <=> ADP + Orthophosphate + CTP (R00571, EC 6.3.4.2). Catalysed by CTP synthase: Ctps (122521469). Alternatively: ATP + UTP + L-Glutamine + H2O <=> ADP + Orthophosphate + CTP + L-Glutamate (R00573, EC 6.3.4.2). Catalysed by CTP synthase: Ctps.
(4) CTP <=> CDP. ATP + CDP <=> ADP + CTP (R00570, EC 2.7.4.6). Catalysed by nucleoside-diphosphate kinase: awd, nmdyn-D7, nmdyn-D6.

## Reaction sequence 21
(1) Tetrahydrofolate <=> 5,10-Methylenetetrahydrofolate. 5,10-Methylenetetrahydrofolate + Glycine + H2O <=> Tetrahydrofolate + L-Serine (R00945, EC 2.1.2.1). Catalysed by glycine hydroxymethyltransferase: Shmt (122516904).
(2) 5,10-Methylenetetrahydrofolate <=> 5,10-Methenyltetrahydrofolate. 5,10-Methylenetetrahydrofolate + NADP+ <=> 5,10-Methenyltetrahydrofolate + NADPH (R01220, EC 1.5.1.5). Catalysed by methylenetetrahydrofolate dehydrogenase (NADP+) / methenyltetrahydrofolate cyclohydrolase / formyltetrahydrofolate synthetase: pug (122523670). Alternatively: 5,10-Methylenetetrahydrofolate + NAD+ <=> 5,10-Methenyltetrahydrofolate + NADH (R01218, EC 1.5.1.15). Catalysed by methylenetetrahydrofolate dehydrogenase(NAD+) / 5,10-methenyltetrahydrofolate cyclohydrolase: Nmdmc (122520153).
(3) 5,10-Methenyltetrahydrofolate <=> 10-Formyltetrahydrofolate. 5,10-Methenyltetrahydrofolate + H2O <=> 10-Formyltetrahydrofolate + H+ (R01655, EC 3.5.4.9). Catalysed by methylenetetrahydrofolate dehydrogenase (NADP+) / methenyltetrahydrofolate cyclohydrolase / formyltetrahydrofolate synthetase: pug; methylenetetrahydrofolate dehydrogenase(NAD+) / 5,10-methenyltetrahydrofolate cyclohydrolase: Nmdmc.
(4) 10-Formyltetrahydrofolate <=> Tetrahydrofolate. Tetrahydrofolate + Formate + ATP <=> ADP + Orthophosphate + 10-Formyltetrahydrofolate (R00943, EC 6.3.4.3). Catalysed by methylenetetrahydrofolate dehydrogenase (NADP+) / methenyltetrahydrofolate cyclohydrolase / formyltetrahydrofolate synthetase: pug.

## Reaction sequence 22
(1) L-Tyrosine <=> 3-(4-Hydroxyphenyl)pyruvate. L-Tyrosine + 2-Oxoglutarate <=> 3-(4-Hydroxyphenyl)pyruvate + L-Glutamate (R00734, EC 2.6.1.1, 2.6.1.5). Catalysed by tyrosine aminotransferase: Tat (122514899); aspartate aminotransferase, cytoplasmic: Got1 (122516792); aspartate aminotransferase, mitochondrial: Got2 (122519111).
(2) 3-(4-Hydroxyphenyl)pyruvate <=> Homogentisate. 3-(4-Hydroxyphenyl)pyruvate + Oxygen <=> Homogentisate + CO2 (R02521, EC 1.13.11.27). Catalysed by 4-hydroxyphenylpyruvate dioxygenase: Hpd (122521112).
(3) Homogentisate <=> 4-Maleylacetoacetate. Homogentisate + Oxygen <=> 4-Maleylacetoacetate (R02519, EC 1.13.11.5). Catalysed by homogentisate 1,2-dioxygenase: hgo (122525494).
(4) 4-Maleylacetoacetate <=> 4-Fumarylacetoacetate (R03181, EC 5.2.1.2). Catalysed by maleylacetoacetate isomerase: 122519673.
(5) 4-Fumarylacetoacetate <=> Acetoacetate + Fumarate. Acetoacetate + Fumarate <=> 4-Fumarylacetoacetate + H2O (R01364, EC 3.7.1.2). Catalysed by fumarylacetoacetase: Faa (122515436).

## Reaction sequence 23
(1) Pantothenate <=> D-4'-Phosphopantothenate. ATP + Pantothenate <=> ADP + D-4'-Phosphopantothenate (R03018, EC 2.7.1.33). Catalysed by type II pantothenate kinase: fbl (122518200).
(2) D-4'-Phosphopantothenate <=> (R)-4'-Phosphopantothenoyl-L-cysteine. ATP + D-4'-Phosphopantothenate + L-Cysteine <=> AMP + Diphosphate + (R)-4'-Phosphopantothenoyl-L-cysteine (R04230, EC 6.3.2.51). Catalysed by phosphopantothenate---cysteine ligase (ATP): Ppcs (122525447).
(3) (R)-4'-Phosphopantothenoyl-L-cysteine <=> Pantetheine 4'-phosphate. (R)-4'-Phosphopantothenoyl-L-cysteine <=> Pantetheine 4'-phosphate + CO2 (R03269, EC 4.1.1.36). Catalysed by phosphopantothenoylcysteine decarboxylase: Ppcdc (122513333).
(4) Pantetheine 4'-phosphate <=> Dephospho-CoA. ATP + Pantetheine 4'-phosphate <=> Diphosphate + Dephospho-CoA (R03035, EC 2.7.7.3). Catalysed by phosphopantetheine adenylyltransferase / dephospho-CoA kinase: Ppat-Dpck (122521264).
(5) Dephospho-CoA <=> CoA. ATP + Dephospho-CoA <=> ADP + CoA (R00130, EC 2.7.1.24). Catalysed by phosphopantetheine adenylyltransferase / dephospho-CoA kinase: Ppat-Dpck.

## Reaction sequence 24
(1) Palmitoyl-CoA <=> 3-Dehydrosphinganine. Palmitoyl-CoA + L-Serine <=> 3-Dehydrosphinganine + CoA + CO2 (R01281, EC 2.3.1.50). Catalysed by serine palmitoyltransferase: lace (122514351), Spt-I (122519760).
(2) 3-Dehydrosphinganine <=> Sphinganine. Sphinganine + NADP+ <=> 3-Dehydrosphinganine + NADPH + H+ (R02978, EC 1.1.1.102). Catalysed by 3-dehydrosphinganine reductase: Kdsr (122526337).
(3) Sphinganine <=> Dihydroceramide. Acyl-CoA + Sphinganine <=> CoA + Dihydroceramide (R06517, EC 2.3.1.291). Catalysed by sphingoid base N-palmitoyltransferase: 122513576, 122513581, 122513582, 122515260, 122522526.
(4) Dihydroceramide <=> N-Acylsphingosine. Dihydroceramide + 2 Ferrocytochrome b5 + Oxygen + 2 H+ <=> N-Acylsphingosine + 2 Ferricytochrome b5 + 2 H2O (R06519, EC 1.14.19.17). Catalysed by sphingolipid 4-desaturase/C4-monooxygenase: ifc (122524693).
(5) N-Acylsphingosine <=> Sphingosine. N-Acylsphingosine + H2O <=> Fatty acid + Sphingosine (R01494, EC 3.5.1.23). Catalysed by alkaline ceramidase: bwa (122521918); neutral ceramidase: CDase (122516414).

## Reaction sequence 25
(1) (Glc)3 (GlcNAc)2 (Man)9 (Asn)1 <=> (Glc)2 (GlcNAc)2 (Man)9 (Asn)1. H2O + G00009 <=> beta-D-Glucose + G00171 (R05979, EC 3.2.1.106). Catalysed by mannosyl-oligosaccharide glucosidase: GCS1 (122518116).
(2) (Glc)2 (GlcNAc)2 (Man)9 (Asn)1 <=> (Glc)1 (GlcNAc)2 (Man)9 (Asn)1. H2O + G00171 <=> D-Glucose + G00010 (R05980, EC 3.2.1.207). Catalysed by mannosyl-oligosaccharide alpha-1,3-glucosidase: GCS2alpha (122524422).
(3) (Glc)1 (GlcNAc)2 (Man)9 (Asn)1 <=> (GlcNAc)2 (Man)9 (Asn)1. H2O + G00010 <=> D-Glucose + G00011 (R05981, EC 3.2.1.207). Catalysed by mannosyl-oligosaccharide alpha-1,3-glucosidase: GCS2alpha.
(4) (GlcNAc)2 (Man)9 (Asn)1 <=> (GlcNAc)2 (Man)8 (Asn)1. H2O + G00011 <=> D-Mannose + G10694 (R06722, EC 3.2.1.209). Catalysed by endoplasmic reticulum Man9GlcNAc2 1,2-alpha-mannosidase: alpha-Man-Ib (122520610).

This pathway is Metabolic pathways - Polistes fuscatus (common paper wasp).
KEGG pathway pfuc01100
